One subsystem of 1122979.3 (emmamglass/bacterialvaginosis_interactions), a genome-scale metabolic model of Prevotella amnii DSM 23384 = JCM 14753: 9 reactions and 13 genes.
The model file names no subsystems; reactions are grouped by the subsystem or pathway that their identifiers have in BiGG, VMH, KEGG or MetaCyc, so a group may be only a fragment of its pathway.
Identifiers like pfus:ADJ77_05985 are KEGG genes, often of other species, which seem to stand in for this genome's matching genes.

1. ATP:D-fructose 6-phosphotransferase, EC 2.7.1.1, 2.7.1.4
   D-Fructose + ATP <-> 6-O-phosphonato-beta-D-fructofuranose + ADP + H+  (cytosol)
   Genes: pfus:ADJ77_05985

2. D-mannose-6-phosphate aldose-ketose-isomerase, EC 5.3.1.8
   D-mannose-6-phosphate <-> 6-O-phosphonato-beta-D-fructofuranose  (cytosol)
   Genes: pfus:ADJ77_04200

3. Diphosphate:Beta-D-Fructose-6-Phosphate 1-Phosphotransferase, EC 2.7.1.90
   PPi + 6-O-phosphonato-beta-D-fructofuranose <-> Phosphate + H+ + 1,6-di-O-phosphonato-beta-D-fructofuranose  (cytosol)
   Genes: pmz:HMPREF0659_A6875

4. D-Fructose 1-phosphate D-glyceraldehyde-3-phosphate-lyase, EC 4.1.2.13
   D-fructose-1-phosphate <-> D-Glyceraldehyde + Glycerone-phosphate  (cytosol)
   Genes: pje:CRM71_02050

5. Mannose-1-Phosphate Guanylyltransferase, EC 2.7.7.13
   D-Mannose1-phosphate + GTP -> GDP-mannose + PPi  (cytosol)
   Genes: ful:C4N20_04100 or pet:PEIBARAKI_6548 or pdn:HMPREF9137_2196

6. GDP-D-mannose 4,6-dehydratase, EC 4.2.1.47
   GDP-mannose -> H2O + GDP-4-dehydro-D-rhamnose  (cytosol)
   Genes: pje:CRM71_10140 or hty:BN2458_PEG0800

7. GDP-L-fucose synthase, EC 1.1.1.271
   GDP-4-dehydro-D-rhamnose + NADPH + H+ <-> GDP-L-fucose + NADP  (cytosol)
   Genes: pmz:HMPREF0659_A6868

8. D-Allose-6-Phosphate Aldose-Ketose-Isomerase, EC 5.3.1.-
   D-Allose 6-phosphate <-> Allulose 6-phosphate  (cytosol)
   Genes: pcay:FRD00_24375 or pje:CRM71_12825

9. D-Mannose 6-phosphate 1,6-phosphomutase, EC 5.4.2.8
   D-Mannose1-phosphate <-> D-mannose-6-phosphate  (cytosol)
   Genes: pmz:HMPREF0659_A5955

Subsystem: Fructose and mannose metabolism